Core_model_1_0_0_alpha (Subasree514/Flux_Simulations): pentosephosphatepathway(non-oxidativebranch), Rubiscoshunt, pentosephosphatepathway(partial), formaldehydeassimilationIII(dihydroxyacetonecycle), Calvin-Benson-Basshamcycle
Organism: an organism or community that the file does not name
4 reactions.

1. RIBULP3EPIM-RXN:ribulose phosphate 3-epimerase (RIBULP3EPIM_RXN_c), EC 5.1.3.1
   RIBULOSE-5P <=> XYLULOSE-5-PHOSPHATE  (cytoplasm)

2. RIBULP3EPIM-RXN:ribulose phosphate 3-epimerase (RIBULP3EPIM_RXN_p), EC 5.1.3.1
   RIBULOSE-5P <=> XYLULOSE-5-PHOSPHATE  (plastid)

3. 1TRANSKETO-RXN:Transketolase (1TRANSKETO_RXN_p), EC 2.2.1.1
   Glyceraldehyde3-phosphate + D-SEDOHEPTULOSE-7-P <=> XYLULOSE-5-PHOSPHATE + RIBOSE_5P  (plastid)

4. 2TRANSKETO-RXN:Transketolase (2TRANSKETO_RXN_p), EC 2.2.1.1
   XYLULOSE-5-PHOSPHATE + ERYTHROSE-4P <=> FRUCTOSE-6P + Glyceraldehyde3-phosphate  (plastid)